Bacteroides thetaiotaomicron VPI-5482 (cgj-tang/MAMBO_MCMC_run): Peptide metabolism
Organism: Bacteroides thetaiotaomicron
15 reactions and 4 genes.
The model file names no subsystems; reactions are grouped by the subsystem or pathway that their identifiers have in BiGG, VMH, KEGG or MetaCyc, so a group may be only a fragment of its pathway.

- L-alanyl-L-aspartate + H2O <=> L-alanine + L-aspartate(1-) in the cytosol. Hydrolysis of L-alanyl-L-aspartate (EC 3.4.11.23), encoded by 6666666.58896.peg.4314 [g92] or 6666666.58896.peg.1722 [g93] or 6666666.58896.peg.2894 [g94] or 6666666.58896.peg.672 [g95].
- L-alanyl-L-glutamine + H2O <=> L-alanine + L-glutamine in the cytosol. Hydrolysis of L-alanyl-L-glutamine (EC 3.4.11.23), encoded by 6666666.58896.peg.4314 [g92] or 6666666.58896.peg.1722 [g93] or 6666666.58896.peg.2894 [g94] or 6666666.58896.peg.672 [g95].
- L-alanyl-L-glutamate + H2O <=> L-alanine + L-glutamate(1-) in the cytosol. Hydrolysis of L-alanyl-L-glutamate (EC 3.4.11.23), encoded by 6666666.58896.peg.4314 [g92] or 6666666.58896.peg.1722 [g93] or 6666666.58896.peg.2894 [g94] or 6666666.58896.peg.672 [g95].
- L-alanylglycine + H2O <=> L-alanine + Glycine in the cytosol. Hydrolysis of L-alanylglycine (EC 3.4.11.23), encoded by 6666666.58896.peg.4314 [g92] or 6666666.58896.peg.1722 [g93] or 6666666.58896.peg.2894 [g94] or 6666666.58896.peg.672 [g95].
- L-alanyl-L-histidine + H2O <=> L-alanine + L-histidine in the cytosol. Hydrolysis of L-alanyl-L-histidine (EC 3.4.11.23), encoded by 6666666.58896.peg.4314 [g92] or 6666666.58896.peg.1722 [g93] or 6666666.58896.peg.2894 [g94] or 6666666.58896.peg.672 [g95].
- L-alanyl-L-leucine + H2O <=> L-alanine + L-leucine in the cytosol. Hydrolysis of L-alanyl-L-leucine (EC 3.4.11.23), encoded by 6666666.58896.peg.4314 [g92] or 6666666.58896.peg.1722 [g93] or 6666666.58896.peg.2894 [g94] or 6666666.58896.peg.672 [g95].
- L-alanyl-L-threonine + H2O <=> L-alanine + L-threonine in the cytosol. Hydrolysis of L-alanyl-L-threonine (EC 3.4.11.23), encoded by 6666666.58896.peg.4314 [g92] or 6666666.58896.peg.1722 [g93] or 6666666.58896.peg.2894 [g94] or 6666666.58896.peg.672 [g95].
- H2O + L-methionyl-L-alanine <=> L-alanine + L-methionine in the cytosol. Hydrolysis of L-methionyl-L-alanine (EC 3.4.11.23), encoded by 6666666.58896.peg.2894 [g94] or 6666666.58896.peg.672 [g95] or 6666666.58896.peg.4314 [g92] or 6666666.58896.peg.1722 [g93].
- Glycyl-L-methionine + H2O <=> Glycine + L-methionine in the cytosol. Hydrolysis of Glycyl-L-methionine (EC 3.4.11.23), encoded by 6666666.58896.peg.4314 [g92] or 6666666.58896.peg.1722 [g93] or 6666666.58896.peg.2894 [g94] or 6666666.58896.peg.672 [g95].
- Glycyl-L-asparagine + H2O <=> L-asparagine + Glycine in the cytosol. Hydrolysis of Glycyl-L-asparagine (EC 3.4.11.23), encoded by 6666666.58896.peg.4314 [g92] or 6666666.58896.peg.1722 [g93] or 6666666.58896.peg.2894 [g94] or 6666666.58896.peg.672 [g95].
- Glycyl-L-aspartate + H2O <=> L-aspartate(1-) + Glycine in the cytosol. Hydrolysis of Glycyl-L-aspartate (EC 3.4.11.23), encoded by 6666666.58896.peg.4314 [g92] or 6666666.58896.peg.1722 [g93] or 6666666.58896.peg.2894 [g94] or 6666666.58896.peg.672 [g95].
- Glycyl-L-glutamine + H2O <=> L-glutamine + Glycine in the cytosol. Hydrolysis of Glycyl-L-glutamine (EC 3.4.11.23), encoded by 6666666.58896.peg.4314 [g92] or 6666666.58896.peg.1722 [g93] or 6666666.58896.peg.2894 [g94] or 6666666.58896.peg.672 [g95].
- Glycyl-L-glutamate + H2O <=> L-glutamate(1-) + Glycine in the cytosol. Hydrolysis of Glycyl-L-glutamate (EC 3.4.11.23), encoded by 6666666.58896.peg.4314 [g92] or 6666666.58896.peg.1722 [g93] or 6666666.58896.peg.2894 [g94] or 6666666.58896.peg.672 [g95].
- Glycyl-L-tyrosine + H2O <=> Glycine + L-tyrosine in the cytosol. Hydrolysis of Glycyl-L-tyrosine (EC 3.4.11.23), encoded by 6666666.58896.peg.4314 [g92] or 6666666.58896.peg.1722 [g93] or 6666666.58896.peg.2894 [g94] or 6666666.58896.peg.672 [g95].
- Gly-Cys + H2O => L-cysteine + Glycine in the cytosol. Gly-Cys aminopeptidase, encoded by 6666666.58896.peg.4314 [g92] or 6666666.58896.peg.1722 [g93] or 6666666.58896.peg.2894 [g94] or 6666666.58896.peg.672 [g95].